One subsystem of EMBL GEMs Oxalobacter formigenes HOxBLS, a genome-scale metabolic model of Oxalobacter formigenes HOxBLS: 10 reactions and 10 genes.
The model file names no subsystems; reactions are grouped by the subsystem or pathway that their identifiers have in BiGG, VMH, KEGG or MetaCyc, so a group may be only a fragment of its pathway.

reaction | equation | compartment | EC | gene rule | PMID
Calcium transport via ABC system | ATP [cytosol] + H2O [cytosol] + Calcium [extracellular space] → ADP [cytosol] + Calcium [cytosol] + H+ [cytosol] + Phosphate [cytosol] | several | 3.6.3.8 | WP_020995361.1 | -
Cytochrome oxidase bd (ubiquinol-8: 2 protons) | 2 H+ [cytosol] + 0.5 O2 [cytosol] + Ubiquinol-8 [cytosol] → H2O [cytosol] + Ubiquinone-8 [cytosol] + 2 H+ [extracellular space] | several | - | - | -
Formate dehydrogenase (quinone-8: 2 protons) | Formate [cytosol] + 3 H+ [cytosol] + Ubiquinone-8 [cytosol] → CO2 [cytosol] + Ubiquinol-8 [cytosol] + 2 H+ [extracellular space] | several | 1.2.2.1 | WP_005878946.1 | -
D-lactate dehydrogenase | D-Lactate + Ubiquinone-8 → Pyruvate + Ubiquinol-8 | cytosol | - | - | -
Pyruvate oxidase | H2O + Pyruvate + Ubiquinone-8 → Acetate + CO2 + Ubiquinol-8 | cytosol | - | WP_005877365.1 | -
NADPH Quinone Reductase (Ubiquinone-8) | H+ + Nicotinamide adenine dinucleotide phosphate - reduced + Ubiquinone-8 → Nicotinamide adenine dinucleotide phosphate + Ubiquinol-8 | cytosol | - | WP_005876371.1 | -
NADPH Quinone Reductase (Menaquinone-8) | H+ + Menaquinone 8 + Nicotinamide adenine dinucleotide phosphate - reduced → Menaquinol 8 + Nicotinamide adenine dinucleotide phosphate | cytosol | - | WP_005876371.1 | -
NADPH Quinone Reductase (2-Demethylmenaquinone-8) | 2-Demethylmenaquinone 8 + H+ + Nicotinamide adenine dinucleotide phosphate - reduced → 2-Demethylmenaquinol 8 + Nicotinamide adenine dinucleotide phosphate | cytosol | - | WP_005876371.1 | -
QRr | H+ + Nicotinamide adenine dinucleotide phosphate - reduced + Ubiquinone → Nicotinamide adenine dinucleotide phosphate + Ubiquinol | cytosol | - | WP_005875555.1 | -
Thioredoxin reductase (NADPH) | H+ + Nicotinamide adenine dinucleotide phosphate - reduced + Oxidized thioredoxin → Nicotinamide adenine dinucleotide phosphate + Reduced thioredoxin | cytosol | 1.8.1.9 | WP_005876179.1 or WP_005876592.1 or WP_005878969.1 or WP_020995321.1 or (WP_005876179.1 and WP_005876592.1) or (WP_005876179.1 and WP_020995362.1) | -

Genes: WP_020995361.1, WP_005878946.1, WP_005876371.1, WP_005877365.1, WP_005875555.1, WP_005876179.1, WP_005876592.1, WP_005878969.1, WP_020995321.1, WP_020995362.1

Subsystem: Oxidative Phosphorylation